Bacillus subtilis subsp. subtilis str. 168 SEED model (ModelSEED/ProjectNotebooks): Glycerol and Glycerol-3-phosphate Uptake and Utilization
Organism: Bacillus subtilis subsp. subtilis str. 168
6 reactions and 5 genes.

- ATP + Glycerol ⇌ ADP + Glycerol-3-phosphate in the cytosol. ATP:glycerol 3-phosphotransferase (EC 2.7.1.30), encoded by peg.929.
- H2O + Glycerophosphoethanolamine ⇌ Glycerol-3-phosphate + Aminoethanol in the cytosol. sn-Glycero-3-phosphoethanolamine glycerophosphohydrolase (EC 3.1.4.2), encoded by (peg.214) or (peg.962).
- NAD + Glycerol-3-phosphate ⇌ NADH + H+ + Glycerone-phosphate in the cytosol. sn-Glycerol-3-phosphate:NAD+ 2-oxidoreductase (EC 1.1.1.8), encoded by peg.2287.
- FAD + Glycerol-3-phosphate ⇌ Glycerone-phosphate + FADH2 in the cytosol. sn-Glycerol-3-phosphate:(acceptor) 2-oxidoreductase (EC 1.1.99.5), encoded by peg.930.
- NADP + Glycerol-3-phosphate ⇌ NADPH + H+ + Glycerone-phosphate in the cytosol. sn-Glycerol-3-phosphate:NADP+ 2-oxidoreductase (EC 1.1.1.94), encoded by peg.2287.
- H2O + Glycerophosphocholine ⇌ Glycerol-3-phosphate + Choline in the cytosol. sn-Glycero-3-phosphocholine glycerophosphohydrolase (EC 3.1.4.2), encoded by (peg.214) or (peg.962).

Genes: peg.929, peg.214, peg.962, peg.2287, peg.930